Cardiolipin Biosynthesis CL(14:0/22:5(4Z,7Z,10Z,13Z,16Z)/16:1(9Z)/16:0) (SMP0221077)

Organism: Homo sapiens
Category: Metabolite Pathway / Metabolic

Description:
Cardiolipin (CL) is an important component of the inner mitochondrial membrane where it constitutes about 20% of the total lipid composition. It is essential for the optimal function of numerous enzymes that are involved in mitochondrial energy metabolism (Wikipedia). Cardiolipin biosynthesis occurs mainly in the mitochondria, but there also exists an alternative synthesis route for CDP-diacylglycerol that takes place in the endoplasmic reticulum. This second route may supplement this pathway. All membrane-localized enzymes are coloured dark green in the image. First, dihydroxyacetone phosphate (or glycerone phosphate) from glycolysis is used by the cytosolic enzyme glycerol-3-phosphate dehydrogenase [NAD(+)] to synthesize sn-glycerol 3-phosphate. Second, the mitochondrial outer membrane enzyme glycerol-3-phosphate acyltransferase esterifies an acyl-group to the sn-1 position of sn-glycerol 3-phosphate to form 1-acyl-sn-glycerol 3-phosphate (lysophosphatidic acid or LPA). Third, the enzyme 1-acyl-sn-glycerol-3-phosphate acyltransferase converts LPA into phosphatidic acid (PA or 1,2-diacyl-sn-glycerol 3-phosphate) by esterifying an acyl-group to the sn-2 position of the glycerol backbone. PA is then transferred to the inner mitochondrial membrane to continue cardiolipin synthesis. Fourth, magnesium-dependent phosphatidate cytidylyltransferase catalyzes the conversion of PA into CDP-diacylglycerol. Fifth, CDP-diacylglycerol--glycerol-3-phosphate 3-phosphatidyltransferase synthesizes phosphatidylglycerophosphate (PGP). Sixth, phosphatidylglycerophosphatase and protein-tyrosine phosphatase dephosphorylates PGP to form phosphatidylglycerol (PG). Last, cardiolipin synthase catalyzes the synthesis of cardiolipin by transferring a phosphatidyl group from a second CDP-diacylglycerol to PG. It requires a divalent metal cation cofactor.

Reactions among these elements:
1. Dihydroxyacetone phosphate + NADH => Glycerol 3-phosphate + NAD; catalysed by Glycerol-3-phosphate dehydrogenase [NAD(+)], cytoplasmic (GPD1)
2. CDP-DG(14:0/18:1(9Z)) + Glycerol 3-phosphate => PGP(14:0/18:1(9Z)) + Cytidine monophosphate; catalysed by CDP-diacylglycerol--glycerol-3-phosphate 3-phosphatidyltransferase, mitochondrial
3. Tetradecanoyl-CoA  + Glycerol 3-phosphate => Coenzyme A + LysoPA(14:0/0:0); catalysed by Glycerol-3-phosphate acyltransferase (GPAM), glycerol-3-phosphate acyltransferase
4. LysoPA(14:0/0:0) + Oleoyl-CoA => Coenzyme A + PA(14:0/18:1(9Z)); catalysed by 1-Acyl-sn-glycerol-3-phosphate acyltransferase epsilon

Proteins:
Glycerol-3-phosphate dehydrogenase [NAD(+)], cytoplasmic (GPD1, P21695); 1-Acyl-sn-glycerol-3-phosphate acyltransferase epsilon (AGPAT5, Q9NUQ2); Phosphatidate cytidylyltransferase 2 (CDS2, O95674); CDP-diacylglycerol--glycerol-3-phosphate 3-phosphatidyltransferase, mitochondrial (PGS1, Q32NB8); Phosphatidylglycerophosphatase and protein-tyrosine phosphatase 1 (PTPMT1, Q8WUK0); Cardiolipin synthase (CRLS1, Q9UJA2); Glycerol-3-phosphate acyltransferase

Genes in the diagram:
GPAM

Metabolites:
CDP-DG(14:0/18:1(9Z)); Coenzyme A; Cytidine monophosphate; Cytidine triphosphate; Dihydroxyacetone phosphate; Glycerol 3-phosphate; Hydrogen Ion; LysoPA(14:0/0:0); NAD; NADH; Oleoyl-CoA; PA(14:0/18:1(9Z)); PG(16:0/16:0); PGP(14:0/18:1(9Z)); Phosphate; Pyrophosphate; Tetradecanoyl-CoA ; Water

References:
PMID 16678169, PMID 21173190, PMID 22409430, PMID 18238778, PMID 16460752, PMID 24549054, PMID 7772607, PMID 14702039, PMID 17974005